RNA degradation - Escherichia coli 55989 (EAEC)
KEGG pathway eck03018
Organism: Escherichia coli 55989 (EAEC) (Prokaryotes > Bacteria > Enterobacteria > Escherichia)
Genes are placed on KEGG's reference pathway by orthology. The organism may not use every step.
Class: Genetic Information Processing > Folding, sorting and degradation

The correct processing, quality control and turnover of cellular RNA molecules are critical to many aspects in the expression of genetic information. In eukaryotes, two major pathways of mRNA decay exist and both pathways are initiated by poly(A) shortening of the mRNA. In the 5' to 3' pathway, this is followed by decapping which then permits the 5' to 3' exonucleolytic degradation of transcripts. In the 3' to 5' pathway, the exosome, a large multisubunit complex, plays a key role. The exosome exists in archaeal cells, too. In bacteria, endoribonuclease E, a key enzyme involved in RNA decay and processing, organizes a protein complex called degradosome. RNase E or R interacts with the phosphate-dependent exoribonuclease polynucleotide phosphorylase, DEAD-box helicases, and additional factors in the RNA-degrading complex.

[Genes]
* nudH (EC55989_3106): nucleotide hydrolase [K08311; EC 3.6.1.-]
* rne (EC55989_1197): fused ribonucleaseE: endoribonuclease; RNA-binding protein; RNA degradosome binding protein [K08300; EC 3.1.26.12]
* rhlB (EC55989_4251): ATP-dependent RNA helicase [K03732; EC 5.6.2.7]
* eno (EC55989_3054): enolase [K01689; EC 4.2.1.11]
* pnp (EC55989_3584): polynucleotide phosphorylase/polyadenylase [K00962; EC 2.7.7.8]
* rhlE (EC55989_0841): RNA helicase [K11927; EC 5.6.2.7]
* rnr (EC55989_4734): exoribonuclease R, RNase R [K12573; EC 3.1.13.1]
* deaD (EC55989_3582): ATP-dependent RNA helicase [K05592; EC 5.6.2.7]
* recQ (EC55989_4299): ATP-dependent DNA helicase [K03654; EC 5.6.2.4]
* rho (EC55989_4254): transcription termination factor [K03628]
* pfkA (EC55989_4394): 6-phosphofructokinase I [K00850; EC 2.7.1.11]
* dnaK (EC55989_0014): chaperone Hsp70, co-chaperone with DnaJ [K04043]
* groL (EC55989_4698): Cpn60 chaperonin GroEL, large subunit of GroESL [K04077; EC 5.6.1.7]
* hfq (EC55989_4727): HF-I, host factor for RNA phage Q beta replication [K03666]
* ppk (EC55989_2786): polyphosphate kinase, component of RNA degradosome [K00937; EC 2.7.4.1]
* pcnB (EC55989_0137): poly(A) polymerase I [K00970; EC 2.7.7.19]
